Cardiolipin Biosynthesis CL(18:4(6Z,9Z,12Z,15Z)/22:5(4Z,7Z,10Z,13Z,16Z)/18:4(6Z,9Z,12Z,15Z)/22:5(7Z,10Z,13Z,16Z,19Z)) (SMP0253439)

Organism: Homo sapiens
Category: Metabolite Pathway / Metabolic

Description
Cardiolipin (CL) is an important component of the inner mitochondrial membrane where it constitutes about 20% of the total lipid composition. It is essential for the optimal function of numerous enzymes that are involved in mitochondrial energy metabolism (Wikipedia). Cardiolipin biosynthesis occurs mainly in the mitochondria, but there also exists an alternative synthesis route for CDP-diacylglycerol that takes place in the endoplasmic reticulum. This second route may supplement this pathway. All membrane-localized enzymes are coloured dark green in the image. First, dihydroxyacetone phosphate (or glycerone phosphate) from glycolysis is used by the cytosolic enzyme glycerol-3-phosphate dehydrogenase [NAD(+)] to synthesize sn-glycerol 3-phosphate. Second, the mitochondrial outer membrane enzyme glycerol-3-phosphate acyltransferase esterifies an acyl-group to the sn-1 position of sn-glycerol 3-phosphate to form 1-acyl-sn-glycerol 3-phosphate (lysophosphatidic acid or LPA). Third, the enzyme 1-acyl-sn-glycerol-3-phosphate acyltransferase converts LPA into phosphatidic acid (PA or 1,2-diacyl-sn-glycerol 3-phosphate) by esterifying an acyl-group to the sn-2 position of the glycerol backbone. PA is then transferred to the inner mitochondrial membrane to continue cardiolipin synthesis. Fourth, magnesium-dependent phosphatidate cytidylyltransferase catalyzes the conversion of PA into CDP-diacylglycerol. Fifth, CDP-diacylglycerol--glycerol-3-phosphate 3-phosphatidyltransferase synthesizes phosphatidylglycerophosphate (PGP). Sixth, phosphatidylglycerophosphatase and protein-tyrosine phosphatase dephosphorylates PGP to form phosphatidylglycerol (PG). Last, cardiolipin synthase catalyzes the synthesis of cardiolipin by transferring a phosphatidyl group from a second CDP-diacylglycerol to PG. It requires a divalent metal cation cofactor.

Reactions among these elements
1. Dihydroxyacetone phosphate + NADH => Glycerol 3-phosphate + NAD; enzyme: Glycerol-3-phosphate dehydrogenase [NAD(+)], cytoplasmic (GPD1)
2. Stearidonoyl-CoA + Glycerol 3-phosphate => Coenzyme A + LysoPA(18:4(6Z,9Z,12Z,15Z)/0:0); enzyme: Glycerol-3-phosphate acyltransferase (GPAM)
3. LysoPA(18:4(6Z,9Z,12Z,15Z)/0:0) + Osbondoyl-CoA => Coenzyme A + PA(18:4(6Z,9Z,12Z,15Z)/22:5(4Z,7Z,10Z,13Z,16Z)); enzyme: 1-Acyl-sn-glycerol-3-phosphate acyltransferase epsilon

Proteins
Glycerol-3-phosphate dehydrogenase [NAD(+)], cytoplasmic (GPD1, P21695); 1-Acyl-sn-glycerol-3-phosphate acyltransferase epsilon (AGPAT5, Q9NUQ2); Phosphatidate cytidylyltransferase 2 (CDS2, O95674); CDP-diacylglycerol--glycerol-3-phosphate 3-phosphatidyltransferase, mitochondrial (PGS1, Q32NB8); Phosphatidylglycerophosphatase and protein-tyrosine phosphatase 1 (PTPMT1, Q8WUK0); Cardiolipin synthase (CRLS1, Q9UJA2); Glycerol-3-phosphate acyltransferase

Genes in the diagram
GPAM

Metabolites
Coenzyme A; Cytidine monophosphate; Cytidine triphosphate; Dihydroxyacetone phosphate; Glycerol 3-phosphate; Hydrogen Ion; LysoPA(18:4(6Z,9Z,12Z,15Z)/0:0); NAD; NADH; Osbondoyl-CoA; PA(18:4(6Z,9Z,12Z,15Z)/22:5(4Z,7Z,10Z,13Z,16Z)); PG(16:0/16:0); Phosphate; Pyrophosphate; Stearidonoyl-CoA; Water

References
PMID 16678169, PMID 21173190, PMID 22409430, PMID 18238778, PMID 24549054, PMID 7772607, PMID 14702039, PMID 17974005